A KEGG organism pathway
Organism: Glaciecola sp. 4H-3-7+YE-5 (Prokaryotes > Bacteria > other Gammaproteobacteria > Glaciecola) (part 2 of 2)
The steps and any description are KEGG's general ones. This genome's genes are matched to them by orthology.

Reaction sequence 13:
2. [Lipoyl-carrier protein E2]-N6-octanoyl-L-lysine => Enzyme N6-(dihydrolipoyl)lysine. [Lipoyl-carrier protein E2]-N6-octanoyl-L-lysine + [Fe-S] cluster scaffold protein carrying a [4Fe-4S]2+ cluster + 2 S-Adenosyl-L-methionine + 2 Reduced [2Fe-2S] ferredoxin + 8 H+ <=> Enzyme N6-(dihydrolipoyl)lysine + [Fe-S] cluster scaffold protein + 2 Hydrogen sulfide + 4 Fe2+ + 2 L-Methionine + 2 5'-Deoxyadenosine + 2 Oxidized [2Fe-2S] ferredoxin (R12423, EC 2.8.1.8). Catalysed by lipoyl synthase: Glaag_2777.
3. From the substrate of step 1: Octanoyl-[acp] => [Glycine cleavage system H]-N6-octanoyl-L-lysine. Octanoyl-[acp] + Glycine cleavage system H <=> [Glycine cleavage system H]-N6-octanoyl-L-lysine + Acyl-carrier protein (R12428, EC 2.3.1.181). Catalysed by lipoyl(octanoyl) transferase: Glaag_2776.
4. [Glycine cleavage system H]-N6-octanoyl-L-lysine => Dihydrolipoylprotein. [Glycine cleavage system H]-N6-octanoyl-L-lysine + [Fe-S] cluster scaffold protein carrying a [4Fe-4S]2+ cluster + 2 S-Adenosyl-L-methionine + 2 Reduced [2Fe-2S] ferredoxin + 8 H+ <=> Dihydrolipoylprotein + [Fe-S] cluster scaffold protein + 2 Hydrogen sulfide + 4 Fe2+ + 2 L-Methionine + 2 5'-Deoxyadenosine + 2 Oxidized [2Fe-2S] ferredoxin (R12424, EC 2.8.1.8). Catalysed by lipoyl synthase: Glaag_2777.

Reaction sequence 14:
1. L-Glutamate => gamma-L-Glutamyl-L-cysteine. ATP + L-Glutamate + L-Cysteine <=> ADP + Orthophosphate + gamma-L-Glutamyl-L-cysteine (R00894, EC 6.3.2.2). Catalysed by glutamate---cysteine ligase: Glaag_2956, Glaag_3029.
2. gamma-L-Glutamyl-L-cysteine => Glutathione. ATP + gamma-L-Glutamyl-L-cysteine + Glycine <=> ADP + Orthophosphate + Glutathione (R00497, EC 6.3.2.3). Catalysed by glutathione synthase: Glaag_3248.

Reaction sequence 15 (genes listed for only part of it):
1. Malonyl-[acyl-carrier protein] => Malonyl-[acp] methyl ester. S-Adenosyl-L-methionine + Malonyl-[acyl-carrier protein] <=> S-Adenosyl-L-homocysteine + Malonyl-[acp] methyl ester (R09543, EC 2.1.1.197). Catalysed by malonyl-CoA O-methyltransferase: Glaag_1730.
2. Malonyl-[acp] methyl ester => 3-Ketoglutaryl-[acp] methyl ester. Malonyl-[acp] methyl ester + Malonyl-[acyl-carrier protein] <=> 3-Ketoglutaryl-[acp] methyl ester + CO2 + Acyl-carrier protein (R10115, EC 2.3.1.179, 2.3.1.41). Catalysed by 3-oxoacyl-[acyl-carrier-protein] synthase I: Glaag_0970; 3-oxoacyl-[acyl-carrier-protein] synthase II: Glaag_2147.
3. 3-Ketoglutaryl-[acp] methyl ester => 3-Hydroxyglutaryl-[acp] methyl ester. 3-Ketoglutaryl-[acp] methyl ester + NADPH + H+ <=> 3-Hydroxyglutaryl-[acp] methyl ester + NADP+ (R10116, EC 1.1.1.100). Catalysed by 3-oxoacyl-[acyl-carrier protein] reductase: Glaag_0243, Glaag_0775, Glaag_1263, Glaag_2145, Glaag_3457, Glaag_3634, Glaag_3656.
4. 3-Hydroxyglutaryl-[acp] methyl ester => Enoylglutaryl-[acp] methyl ester. 3-Hydroxyglutaryl-[acp] methyl ester <=> Enoylglutaryl-[acp] methyl ester + H2O (R10117, EC 4.2.1.59). Catalysed by 3-hydroxyacyl-[acyl-carrier-protein] dehydratase: Glaag_3143.
5. Enoylglutaryl-[acp] methyl ester => Glutaryl-[acp] methyl ester. Reaction R10118. No gene is listed for this step.
6. Glutaryl-[acp] methyl ester => 3-Ketopimeloyl-[acp] methyl ester. Glutaryl-[acp] methyl ester + Malonyl-[acyl-carrier protein] <=> 3-Ketopimeloyl-[acp] methyl ester + CO2 + Acyl-carrier protein (R10119, EC 2.3.1.179, 2.3.1.41). Catalysed by 3-oxoacyl-[acyl-carrier-protein] synthase I: Glaag_0970; 3-oxoacyl-[acyl-carrier-protein] synthase II: Glaag_2147.
7. 3-Ketopimeloyl-[acp] methyl ester => 3-Hydroxypimeloyl-[acp] methyl ester. 3-Ketopimeloyl-[acp] methyl ester + NADPH + H+ <=> 3-Hydroxypimeloyl-[acp] methyl ester + NADP+ (R10120, EC 1.1.1.100). Catalysed by 3-oxoacyl-[acyl-carrier protein] reductase: Glaag_0243, Glaag_0775, Glaag_1263, Glaag_2145, Glaag_3457, Glaag_3634, Glaag_3656.
8. 3-Hydroxypimeloyl-[acp] methyl ester => Enoylpimeloyl-[acp] methyl ester. 3-Hydroxypimeloyl-[acp] methyl ester <=> Enoylpimeloyl-[acp] methyl ester + H2O (R10121, EC 4.2.1.59). Catalysed by 3-hydroxyacyl-[acyl-carrier-protein] dehydratase: Glaag_3143.
9. Enoylpimeloyl-[acp] methyl ester => Pimeloyl-[acyl-carrier protein] methyl ester. Reaction R10122. No gene is listed for this step.
10. Pimeloyl-[acyl-carrier protein] methyl ester => Pimeloyl-[acyl-carrier protein]. Pimeloyl-[acyl-carrier protein] methyl ester + H2O <=> Pimeloyl-[acyl-carrier protein] + Methanol (R09725, EC 3.1.1.85). Catalysed by pimeloyl-[acyl-carrier protein] methyl ester esterase: Glaag_4187.

Reaction sequence 16 (genes listed for only part of it):
1. Chorismate <=> 4-Hydroxybenzoate. 4-Hydroxybenzoate + Pyruvate <=> Chorismate (R01302, EC 4.1.3.40). Catalysed by chorismate lyase: Glaag_0071.
2. 4-Hydroxybenzoate + all-trans-Polyprenyl diphosphate => 4-Hydroxy-3-polyprenylbenzoate. all-trans-Polyprenyl diphosphate + 4-Hydroxybenzoate <=> 4-Hydroxy-3-polyprenylbenzoate + Diphosphate (R05000, EC 2.5.1.39). Catalysed by 4-hydroxybenzoate polyprenyltransferase: Glaag_0072.
3. 4-Hydroxy-3-polyprenylbenzoate => 2-Polyprenylphenol. Reaction R04985. No gene is listed for this step.
4. 2-Polyprenylphenol => 2-Polyprenyl-6-hydroxyphenol. 2-Polyprenylphenol + NADPH + H+ + Oxygen <=> 2-Polyprenyl-6-hydroxyphenol + NADP+ + H2O (R08768, EC 1.14.13.240). Catalysed by 2-polyprenylphenol 6-hydroxylase: Glaag_0864.
5. 2-Polyprenyl-6-hydroxyphenol => 2-Polyprenyl-6-methoxyphenol. 2-Polyprenyl-6-hydroxyphenol + S-Adenosyl-L-methionine <=> 2-Polyprenyl-6-methoxyphenol + S-Adenosyl-L-homocysteine (R08769, EC 2.1.1.222). Catalysed by 2-polyprenyl-6-hydroxyphenyl methylase / 3-demethylubiquinone-9 3-methyltransferase: Glaag_2522.
6. 2-Polyprenyl-6-methoxyphenol => 2-Methoxy-6-all-trans-polyprenyl-1,4-benzoquinol. Reaction R12658. No gene is listed for this step.
7. 2-Methoxy-6-all-trans-polyprenyl-1,4-benzoquinol => 5-Methoxy-2-methyl-3-(all-trans-polyprenyl)benzene-1,4-diol. S-Adenosyl-L-methionine + 2-Methoxy-6-all-trans-polyprenyl-1,4-benzoquinol <=> S-Adenosyl-L-homocysteine + 5-Methoxy-2-methyl-3-(all-trans-polyprenyl)benzene-1,4-diol (R09737, EC 2.1.1.201). Catalysed by demethylmenaquinone methyltransferase / 2-methoxy-6-polyprenyl-1,4-benzoquinol methylase: Glaag_4088.
8. 5-Methoxy-2-methyl-3-(all-trans-polyprenyl)benzene-1,4-diol => 3-Demethylubiquinol. 5-Methoxy-2-methyl-3-(all-trans-polyprenyl)benzene-1,4-diol + Reduced acceptor + Oxygen <=> 3-Demethylubiquinol + Acceptor + H2O (R12067, EC 1.14.99.60). Catalysed by 3-demethoxyubiquinol 3-hydroxylase: Glaag_1707.
9. 3-Demethylubiquinol => Ubiquinol. S-Adenosyl-L-methionine + 3-Demethylubiquinol <=> S-Adenosyl-L-homocysteine + Ubiquinol (R12657, EC 2.1.1.64). Catalysed by 2-polyprenyl-6-hydroxyphenyl methylase / 3-demethylubiquinone-9 3-methyltransferase: Glaag_2522.

Reaction sequence 17:
1. L-Glutamine => Carbamoyl phosphate. 2 ATP + L-Glutamine + HCO3- + H2O <=> 2 ADP + Orthophosphate + L-Glutamate + Carbamoyl phosphate (R00575, EC 6.3.5.5). Catalysed by carbamoyl-phosphate synthase large subunit: Glaag_2048; carbamoyl-phosphate synthase small subunit: Glaag_2047.
2. Carbamoyl phosphate => N-Carbamoyl-L-aspartate. Carbamoyl phosphate + L-Aspartate <=> Orthophosphate + N-Carbamoyl-L-aspartate (R01397, EC 2.1.3.2). Catalysed by aspartate carbamoyltransferase catalytic subunit: Glaag_0573.
3. N-Carbamoyl-L-aspartate => (S)-Dihydroorotate. (S)-Dihydroorotate + H2O <=> N-Carbamoyl-L-aspartate (R01993, EC 3.5.2.3). Catalysed by dihydroorotase: Glaag_0655.
4. (S)-Dihydroorotate => Orotate. (S)-Dihydroorotate + Quinone <=> Orotate + Hydroquinone (R01868, EC 1.3.5.2). Catalysed by dihydroorotate dehydrogenase: Glaag_2251.
5. Orotate + 5-Phospho-alpha-D-ribose 1-diphosphate => Orotidine 5'-phosphate. Orotidine 5'-phosphate + Diphosphate <=> Orotate + 5-Phospho-alpha-D-ribose 1-diphosphate (R01870, EC 2.4.2.10). Catalysed by orotate phosphoribosyltransferase: Glaag_4240.
6. Orotidine 5'-phosphate => UMP. Orotidine 5'-phosphate <=> UMP + CO2 (R00965, EC 4.1.1.23). Catalysed by orotidine-5'-phosphate decarboxylase: Glaag_2513.

Reaction sequence 18 (genes listed for only part of it):
1. Sulfur-carrier protein => Adenylyl-[sulfur-carrier protein]. Reaction R07459. No gene is listed for this step.
2. Adenylyl-[sulfur-carrier protein] => Thiocarboxy-[sulfur-carrier protein]. Reaction R07461. No gene is listed for this step.
3. New starting compound: L-Tyrosine => Iminoglycine. Reaction R10246. No gene is listed for this step.
4. 1-Deoxy-D-xylulose 5-phosphate + Iminoglycine + Thiocarboxy-[sulfur-carrier protein] => 2-[(2R,5Z)-2-Carboxy-4-methylthiazol-5(2H)-ylidene]ethyl phosphate. 1-Deoxy-D-xylulose 5-phosphate + Iminoglycine + Thiocarboxy-[sulfur-carrier protein] <=> 2-[(2R,5Z)-2-Carboxy-4-methylthiazol-5(2H)-ylidene]ethyl phosphate + Sulfur-carrier protein + 2 H2O (R10247, EC 2.8.1.10). Catalysed by thiazole synthase: Glaag_2311.
5. 2-[(2R,5Z)-2-Carboxy-4-methylthiazol-5(2H)-ylidene]ethyl phosphate => 2-(2-Carboxy-4-methylthiazol-5-yl)ethyl phosphate. Reaction R09977. No gene is listed for this step.
6. New starting compound: Aminoimidazole ribotide => 4-Amino-2-methyl-5-(phosphooxymethyl)pyrimidine. Aminoimidazole ribotide + S-Adenosyl-L-methionine <=> 4-Amino-2-methyl-5-(phosphooxymethyl)pyrimidine + 5'-Deoxyadenosine + L-Methionine + Formate + CO (R03472, EC 4.1.99.17). Catalysed by phosphomethylpyrimidine synthase: Glaag_2314.
7. 4-Amino-2-methyl-5-(phosphooxymethyl)pyrimidine => 4-Amino-5-hydroxymethyl-2-methylpyrimidine diphosphate. ATP + 4-Amino-2-methyl-5-(phosphooxymethyl)pyrimidine <=> ADP + 4-Amino-5-hydroxymethyl-2-methylpyrimidine diphosphate (R04509, EC 2.7.4.7). Catalysed by hydroxymethylpyrimidine kinase / phosphomethylpyrimidine kinase / thiamine-phosphate diphosphorylase: Glaag_2310.
8. 4-Amino-5-hydroxymethyl-2-methylpyrimidine diphosphate + 2-(2-Carboxy-4-methylthiazol-5-yl)ethyl phosphate => Thiamin monophosphate. 4-Amino-5-hydroxymethyl-2-methylpyrimidine diphosphate + 2-(2-Carboxy-4-methylthiazol-5-yl)ethyl phosphate <=> Thiamin monophosphate + Diphosphate + CO2 (R10712, EC 2.5.1.3). Catalysed by hydroxymethylpyrimidine kinase / phosphomethylpyrimidine kinase / thiamine-phosphate diphosphorylase: Glaag_2310.
9. Thiamin monophosphate => Thiamin diphosphate. ATP + Thiamin monophosphate <=> ADP + Thiamin diphosphate (R00617, EC 2.7.4.16). Catalysed by thiamine-monophosphate kinase: Glaag_3084.

Reaction sequence 19 (genes listed for only part of it):
1. L-Tryptophan => L-Formylkynurenine. L-Tryptophan + Oxygen <=> L-Formylkynurenine (R00678, EC 1.13.11.11). Catalysed by tryptophan 2,3-dioxygenase: Glaag_0485.
2. L-Formylkynurenine => L-Kynurenine. Reaction R01959. No gene is listed for this step.
3. L-Kynurenine => 3-Hydroxy-L-kynurenine. Reaction R01960. No gene is listed for this step.
4. 3-Hydroxy-L-kynurenine => 3-Hydroxyanthranilate. 3-Hydroxy-L-kynurenine + H2O <=> 3-Hydroxyanthranilate + L-Alanine (R02668, EC 3.7.1.3). Catalysed by kynureninase: Glaag_0486, Glaag_1405.
5. 3-Hydroxyanthranilate => 2-Amino-3-carboxymuconate semialdehyde. Reaction R02665. No gene is listed for this step.
6. 2-Amino-3-carboxymuconate semialdehyde => Quinolinate. Quinolinate + H2O <=> 2-Amino-3-carboxymuconate semialdehyde (R04293). Non-enzymatic.
7. Quinolinate => Nicotinate D-ribonucleotide. Reaction R03348 (Glaag_1005), as in step 3 of reaction sequence 8.
8. Nicotinate D-ribonucleotide => Deamino-NAD+. Reaction R03005 (Glaag_2767), as in step 4 of reaction sequence 8.
9. Deamino-NAD+ => NAD+. Reaction R00189 (Glaag_1169), as in step 5 of reaction sequence 8.

Reaction sequence 20 (genes listed for only part of it):
1. L-Valine <=> 3-Methyl-2-oxobutanoic acid. L-Valine + 2-Oxoglutarate <=> 3-Methyl-2-oxobutanoic acid + L-Glutamate (R01214, EC 2.6.1.42). Catalysed by branched-chain amino acid aminotransferase: Glaag_1437.
2. 3-Methyl-2-oxobutanoic acid => 2-Dehydropantoate. 5,10-Methylenetetrahydrofolate + 3-Methyl-2-oxobutanoic acid + H2O <=> Tetrahydrofolate + 2-Dehydropantoate (R01226, EC 2.1.2.11). Catalysed by 3-methyl-2-oxobutanoate hydroxymethyltransferase: Glaag_3922.
3. 2-Dehydropantoate => (R)-Pantoate. (R)-Pantoate + NADP+ <=> 2-Dehydropantoate + NADPH + H+ (R02472, EC 1.1.1.169). Catalysed by 2-dehydropantoate 2-reductase: Glaag_1754, Glaag_3033.
4. New starting compound: L-Aspartate => beta-Alanine. Reaction R00489. No gene is listed for this step.
5. (R)-Pantoate + beta-Alanine => Pantothenate. ATP + (R)-Pantoate + beta-Alanine <=> AMP + Diphosphate + Pantothenate (R02473, EC 6.3.2.1). Catalysed by pantoate--beta-alanine ligase: Glaag_3921.

Reaction sequence 21 (genes listed for only part of it):
1. Tetrahydrofolate => 5,10-Methylenetetrahydrofolate. 5,10-Methylenetetrahydrofolate + Glycine + H2O <=> Tetrahydrofolate + L-Serine (R00945, EC 2.1.2.1). Catalysed by glycine hydroxymethyltransferase: Glaag_3099.
2. 5,10-Methylenetetrahydrofolate <=> 5,10-Methenyltetrahydrofolate. 5,10-Methylenetetrahydrofolate + NADP+ <=> 5,10-Methenyltetrahydrofolate + NADPH (R01220, EC 1.5.1.5). Catalysed by methylenetetrahydrofolate dehydrogenase (NADP+) / methenyltetrahydrofolate cyclohydrolase: Glaag_1193.
3. 5,10-Methenyltetrahydrofolate <=> 10-Formyltetrahydrofolate. 5,10-Methenyltetrahydrofolate + H2O <=> 10-Formyltetrahydrofolate + H+ (R01655, EC 3.5.4.9). Catalysed by methylenetetrahydrofolate dehydrogenase (NADP+) / methenyltetrahydrofolate cyclohydrolase: Glaag_1193.
4. 10-Formyltetrahydrofolate => Tetrahydrofolate. Reaction R00943. No gene is listed for this step.

Further reactions:
Demethylmenaquinol => Menaquinol. Demethylmenaquinol + S-Adenosyl-L-methionine <=> Menaquinol + S-Adenosyl-L-homocysteine (R09736, EC 2.1.1.163). Catalysed by demethylmenaquinone methyltransferase / 2-methoxy-6-polyprenyl-1,4-benzoquinol methylase: Glaag_4088.
Coproporphyrin III => Fe-coproporphyrin III. Fe-coproporphyrin III + 2 H+ <=> Coproporphyrin III + Fe2+ (R11329, EC 4.99.1.9). Catalysed by protoporphyrin/coproporphyrin ferrochelatase: Glaag_0303.
Glycine => Iminoglycine. Glycine + Oxygen <=> Iminoglycine + Hydrogen peroxide (R07463, EC 1.4.3.19). Catalysed by glycine oxidase: Glaag_2313.
D-Fructose 6-phosphate => D-Mannose 6-phosphate. D-Mannose 6-phosphate <=> D-Fructose 6-phosphate (R00772, EC 5.3.1.8). Catalysed by mannose-6-phosphate isomerase: Glaag_3639.
D-Glucose 1-phosphate => UDP-glucose. UTP + D-Glucose 1-phosphate <=> Diphosphate + UDP-glucose (R00289, EC 2.7.7.9). Catalysed by UTP--glucose-1-phosphate uridylyltransferase: Glaag_1133.
UDP-glucose => UDP-glucuronate. UDP-glucose + H2O + 2 NAD+ <=> UDP-glucuronate + 2 NADH + 2 H+ (R00286, EC 1.1.1.22). Catalysed by UDPglucose 6-dehydrogenase: Glaag_1132.
L-Gulonate => L-Gulono-1,4-lactone. L-Gulono-1,4-lactone + H2O <=> L-Gulonate (R02933, EC 3.1.1.17). Catalysed by gluconolactonase: Glaag_1633.
Thiamin monophosphate => Thiamine. Thiamin monophosphate + H2O <=> Thiamine + Orthophosphate (R02135, EC 3.1.3.1). Catalysed by alkaline phosphatase: Glaag_1874, Glaag_1875, Glaag_3188.
8-Amino-7-(carboxyamino)nonanoate => Dethiobiotin. 8-Amino-7-(carboxyamino)nonanoate + ATP <=> Dethiobiotin + ADP + Orthophosphate (R12934, EC 6.3.3.3). Catalysed by dethiobiotin synthetase: Glaag_1731.
Chorismate => 4-Amino-4-deoxychorismate. Chorismate + L-Glutamine <=> 4-Amino-4-deoxychorismate + L-Glutamate (R01716, EC 2.6.1.85). Catalysed by para-aminobenzoate synthetase component II: Glaag_0719; para-aminobenzoate synthetase component I: Glaag_2705.
4-Amino-4-deoxychorismate => 4-Aminobenzoate. 4-Amino-4-deoxychorismate <=> 4-Aminobenzoate + Pyruvate (R05553, EC 4.1.3.38). Catalysed by 4-amino-4-deoxychorismate lyase: Glaag_2148.
Phylloquinone => Phylloquinol. Phylloquinone + NADH + H+ <=> Phylloquinol + NAD+ (R03816, EC 1.6.5.2). Catalysed by NAD(P)H dehydrogenase (quinone): Glaag_2537; NAD(P)H dehydrogenase (quinone): Glaag_1932.
Heme => Heme O. Heme + H2O + trans,trans-Farnesyl diphosphate <=> Heme O + Diphosphate (R07411, EC 2.5.1.141). Catalysed by heme o synthase: Glaag_3104, Glaag_4196.
Heme O => Heme A. Heme O + H2O + 2 Acceptor <=> Heme A + 2 Reduced acceptor (R07412, EC 1.17.99.9). Catalysed by heme a synthase: Glaag_4197.
GTP => 7,8-Dihydroneopterin 3'-triphosphate. GTP + H2O <=> 7,8-Dihydroneopterin 3'-triphosphate + Formate (R00424, EC 3.5.4.16). Catalysed by GTP cyclohydrolase IA: Glaag_0403, Glaag_0625.
4-Methyl-5-(2-phosphooxyethyl)thiazole + 4-Amino-5-hydroxymethyl-2-methylpyrimidine diphosphate => Thiamin monophosphate. 4-Amino-5-hydroxymethyl-2-methylpyrimidine diphosphate + 4-Methyl-5-(2-phosphooxyethyl)thiazole <=> Diphosphate + Thiamin monophosphate (R03223, EC 2.5.1.3). Catalysed by hydroxymethylpyrimidine kinase / phosphomethylpyrimidine kinase / thiamine-phosphate diphosphorylase: Glaag_2310.
Menaquinone => Menaquinol. Menaquinone + H+ + NADH <=> Menaquinol + NAD+ (R02964, EC 1.6.5.2). Catalysed by NAD(P)H dehydrogenase (quinone): Glaag_2537; NAD(P)H dehydrogenase (quinone): Glaag_1932.
NAD+ => NADP+. ATP + NAD+ <=> ADP + NADP+ (R00104, EC 2.7.1.23). Catalysed by NAD+ kinase: Glaag_2614.
Dihydrofolate <=> Folate. Dihydrofolate + NAD+ <=> Folate + NADH + H+ (R02235, EC 1.5.1.3). Catalysed by dihydrofolate reductase: Glaag_3737.
Folate => Tetrahydrofolate. Tetrahydrofolate + 2 NAD+ <=> Folate + 2 NADH + 2 H+ (R00937, EC 1.5.1.3). Catalysed by dihydrofolate reductase: Glaag_3737.
Tetrahydrofolate <=> THF-L-glutamate. ATP + Tetrahydrofolate + L-Glutamate <=> ADP + Orthophosphate + THF-L-glutamate (R00942, EC 6.3.2.17). Catalysed by dihydrofolate synthase / folylpolyglutamate synthase: Glaag_2723.
Folate => Tetrahydrofolate. Tetrahydrofolate + 2 NADP+ <=> Folate + 2 NADPH + 2 H+ (R00940, EC 1.5.1.3). Catalysed by dihydrofolate reductase: Glaag_3737.
Dihydrofolate <=> Folate. Dihydrofolate + NADP+ <=> Folate + NADPH + H+ (R02236, EC 1.5.1.3). Catalysed by dihydrofolate reductase: Glaag_3737.
UDP-glucuronate <=> UDP-D-galacturonate (R01385, EC 5.1.3.6). Catalysed by UDP-glucuronate 4-epimerase: Glaag_3197, Glaag_3319.
4-Amino-5-hydroxymethyl-2-methylpyrimidine => 4-Amino-2-methyl-5-(phosphooxymethyl)pyrimidine. ATP + 4-Amino-5-hydroxymethyl-2-methylpyrimidine <=> ADP + 4-Amino-2-methyl-5-(phosphooxymethyl)pyrimidine (R03471, EC 2.7.1.49). Catalysed by hydroxymethylpyrimidine kinase / phosphomethylpyrimidine kinase / thiamine-phosphate diphosphorylase: Glaag_2310.
Enzyme N6-(dihydrolipoyl)lysine <=> Enzyme N6-(lipoyl)lysine. Enzyme N6-(dihydrolipoyl)lysine + NAD+ <=> Enzyme N6-(lipoyl)lysine + NADH + H+ (R07618, EC 1.8.1.4). Catalysed by dihydrolipoyl dehydrogenase: Glaag_0998.
L-Methionine => S-Adenosyl-L-methionine. Orthophosphate + Diphosphate + S-Adenosyl-L-methionine <=> ATP + L-Methionine + H2O (R00177, EC 2.5.1.6). Catalysed by S-adenosylmethionine synthetase: Glaag_1020.
Cob(I)alamin => Cobamide coenzyme. ATP + Cob(I)alamin <=> Triphosphate + Cobamide coenzyme (R01492, EC 2.5.1.17). Catalysed by cob(I)alamin adenosyltransferase: Glaag_3279.
Biopterin => Tetrahydrobiopterin. Tetrahydrobiopterin + 2 NADP+ <=> Biopterin + 2 NADPH + 2 H+ (R01812, EC 1.5.1.33). Catalysed by pteridine reductase: Glaag_2553.
3-(4-Hydroxyphenyl)pyruvate => Homogentisate. 3-(4-Hydroxyphenyl)pyruvate + Oxygen <=> Homogentisate + CO2 (R02521, EC 1.13.11.27). Catalysed by 4-hydroxyphenylpyruvate dioxygenase: Glaag_1331.
L-Cysteine => [Enzyme]-S-sulfanylcysteine. [Enzyme]-cysteine + L-Cysteine <=> [Enzyme]-S-sulfanylcysteine + L-Alanine (R07460, EC 2.8.1.7). Catalysed by cysteine desulfurase: Glaag_3166.
Biopterin => 7,8-Dihydrobiopterin. 7,8-Dihydrobiopterin + NADP+ <=> Biopterin + NADPH + H+ (R12644, EC 1.5.1.33). Catalysed by pteridine reductase: Glaag_2553.
7,8-Dihydrobiopterin => Tetrahydrobiopterin. Tetrahydrobiopterin + NADP+ <=> 7,8-Dihydrobiopterin + NADPH + H+ (R11765, EC 1.5.1.3, 1.5.1.33). Catalysed by dihydrofolate reductase: Glaag_3737; pteridine reductase: Glaag_2553.
THF-polyglutamate <=> THF-polyglutamate. ATP + THF-polyglutamate(n) + L-Glutamate <=> ADP + Orthophosphate + THF-polyglutamate(n+1) (R04241, EC 6.3.2.17). Catalysed by dihydrofolate synthase / folylpolyglutamate synthase: Glaag_2723.

Name of this pathway: Biosynthesis of cofactors - Glaciecola sp. 4H-3-7+YE-5
KEGG pathway gag01240

Modules complete in this genome:
Riboflavin biosynthesis, plants and bacteria, GTP => riboflavin/FMN/FAD (M00125)
Tetrahydrofolate biosynthesis, GTP => THF (M00126)
Adenine ribonucleotide biosynthesis, IMP => ADP,ATP (M00049)
Pyrimidine ribonucleotide biosynthesis, UMP => UDP/UTP,CDP/CTP (M00052)
NAD biosynthesis, aspartate => quinolinate => NAD (M00115)
Glutathione biosynthesis, glutamate => glutathione (M00118)
Coenzyme A biosynthesis, pantothenate => CoA (M00120)
Heme biosynthesis, plants and bacteria, glutamate => heme (M00121)
Cobalamin biosynthesis, cobyrinate a,c-diamide => cobalamin (M00122)
Biotin biosynthesis, pimeloyl-ACP/CoA => biotin (M00123)
Pyridoxal phosphate biosynthesis, erythrose-4P => pyridoxal-P (M00124)
Siroheme biosynthesis, glutamyl-tRNA => siroheme (M00846)
Lipoic acid biosynthesis, plants and bacteria, octanoyl-ACP => dihydrolipoyl-E2/H (M00881)
Molybdenum cofactor biosynthesis, GTP => molybdenum cofactor (M00880)
